32019.101 (emmamglass/Bacterial_Pathogens_GENRE_Database): One carbon pool by folate
Organism: Campylobacter fetus subsp. fetus
8 reactions and 9 genes.
The model file names no subsystems; reactions are grouped by the subsystem or pathway that their identifiers have in BiGG, VMH, KEGG or MetaCyc, so a group may be only a fragment of its pathway.
Gene identifiers with a prefix, such as cft:CFF04554_0493, appear to be sequence matches in KEGG and can belong to other species.

1. 5-Formyltetrahydrofolate Cyclo-Ligase, EC 6.3.3.2
   ATP + 5-Formyltetrahydrofolate → ADP + Phosphate + 5-10-Methenyltetrahydrofolate  (cytosol)
   Genes: cft:CFF04554_0493

2. Methenyltetrahydrofolate Cyclohydrolase, EC 3.5.4.9
   H+ + 10-Formyltetrahydrofolate ⇌ 5-10-Methenyltetrahydrofolate + H2O  (cytosol)
   Genes: cff:CFF8240_1174

3. Methylenetetrahydrofolate Dehydrogenase (Nadp+), EC 1.5.1.5
   NADPH + 5-10-Methenyltetrahydrofolate ⇌ NADP + 5-10-Methylenetetrahydrofolate  (cytosol)
   Genes: cff:CFF8240_1174

4. 5-Methyltetrahydrofolate:Nad+ Oxidoreductase, EC 1.5.1.20
   NADH + H+ + 5-10-Methylenetetrahydrofolate ⇌ NAD + 5-Methyltetrahydrofolate  (cytosol)
   Genes: cfz:CSG_11110

5. 5,10-methylenetetrahydrofolate reductase (FADH)-(NADP), EC 1.5.1.20
   NADPH + H+ + 5-10-Methylenetetrahydrofolate ⇌ NADP + 5-Methyltetrahydrofolate  (cytosol)
   Genes: cfz:CSG_11110

6. N2-Formyl-N1-(5-phospho-D-ribosyl)glycinamide formyltransferase, EC 2.1.2.2
   2 H+ + Tetrahydrofolate + N-Formyl-GAR ⇌ H2O + 5-10-Methenyltetrahydrofolate + GAR  (cytosol)
   Genes: cff:CFF8240_1687 or pmc:P9515_10891

7. Formate--Tetrahydrofolate Ligase, EC 6.3.4.3
   ATP + Formate + Tetrahydrofolate ⇌ ADP + Phosphate + 10-Formyltetrahydrofolate  (cytosol)
   Genes: asac:ATHSA_0965

8. 10-Formyltetrahydrofolate:L-methionyl-tRNA N-formyltransferase, EC 2.1.2.9
   L-Methionyl-tRNA + 10-Formyltetrahydrofolate ⇌ N-Formylmethionyl-tRNA + H+ + Tetrahydrofolate  (cytosol)
   Genes: cft:CFF04554_1606 or cff:CFF8240_1534 or esi:Exig_1926

Genes: asac:ATHSA_0965, cft:CFF04554_1606, cff:CFF8240_1534, esi:Exig_1926, cff:CFF8240_1174, cff:CFF8240_1687, pmc:P9515_10891, cfz:CSG_11110, cft:CFF04554_0493